A KEGG organism pathway
Organism: Mycobacterium tuberculosis variant bovis BCG Tokyo 172 (Prokaryotes > Bacteria > Actinomycetota > Mycobacterium)
Derived from the reference map by orthology, which does not show that the pathway is active here.

## Reactions
- 1,3,4,6-Tetrachloro-1,4-cyclohexadiene => 2,4,5-Trichloro-2,5-cyclohexadiene-1-ol. 1,3,4,6-Tetrachloro-1,4-cyclohexadiene + H2O <=> 2,4,5-Trichloro-2,5-cyclohexadiene-1-ol + Hydrochloric acid (R05369, EC 3.8.1.5). Catalysed by haloalkane dehalogenase: JTY_1852, JTY_2306, dhaA (JTY_2596).
- 2,4,5-Trichloro-2,5-cyclohexadiene-1-ol => 2,5-Dichloro-2,5-cyclohexadiene-1,4-diol. 2,4,5-Trichloro-2,5-cyclohexadiene-1-ol + H2O <=> 2,5-Dichloro-2,5-cyclohexadiene-1,4-diol + Hydrochloric acid (R05370, EC 3.8.1.5). Catalysed by haloalkane dehalogenase: JTY_1852, JTY_2306, dhaA.
- 2,5-Dichloro-carboxymethylenebut-2-en-4-olide => 2,5-Dichloro-4-oxohex-2-enedioate. 2,5-Dichloro-carboxymethylenebut-2-en-4-olide + H2O <=> 2,5-Dichloro-4-oxohex-2-enedioate (R06835, EC 3.1.1.45). Catalysed by carboxymethylenebutenolidase: JTY_2068.
- cis-2-Chloro-4-carboxymethylenebut-2-en-1,4-olide => 2-Chloromaleylacetate. cis-2-Chloro-4-carboxymethylenebut-2-en-1,4-olide + H2O <=> 2-Chloromaleylacetate (R05511, EC 3.1.1.45). Catalysed by carboxymethylenebutenolidase: JTY_2068.
- trans-4-Carboxymethylenebut-2-en-4-olide => 2-Maleylacetate. trans-4-Carboxymethylenebut-2-en-4-olide + H2O <=> 2-Maleylacetate (R06838, EC 3.1.1.45). Catalysed by carboxymethylenebutenolidase: JTY_2068.
- cis-4-Carboxymethylenebut-2-en-4-olide => 2-Maleylacetate. cis-4-Carboxymethylenebut-2-en-4-olide + H2O <=> 2-Maleylacetate (R03893, EC 3.1.1.45). Catalysed by carboxymethylenebutenolidase: JTY_2068.
- Protoanemonin => cis-Acetylacrylate. Protoanemonin + H2O <=> cis-Acetylacrylate (R05510, EC 3.1.1.45). Catalysed by carboxymethylenebutenolidase: JTY_2068.
- beta-1,2,3,4,5,6-Hexachlorocyclohexane => beta-2,3,4,5,6-Pentachlorocyclohexanol. beta-1,2,3,4,5,6-Hexachlorocyclohexane + H2O <=> beta-2,3,4,5,6-Pentachlorocyclohexanol + Hydrochloric acid (R07669, EC 3.8.1.5). Catalysed by haloalkane dehalogenase: JTY_1852, JTY_2306, dhaA.
- beta-2,3,4,5,6-Pentachlorocyclohexanol => beta-2,3,5,6-Tetrachloro-1,4-cyclohexanediol. beta-2,3,4,5,6-Pentachlorocyclohexanol + H2O <=> beta-2,3,5,6-Tetrachloro-1,4-cyclohexanediol + Hydrochloric acid (R07670, EC 3.8.1.5). Catalysed by haloalkane dehalogenase: JTY_1852, JTY_2306, dhaA.
- 2,3,5-Trichlorodienelactone => 2,3,5-Trichloromaleylacetate. 2,3,5-Trichlorodienelactone + H2O <=> 2,3,5-Trichloromaleylacetate (R09136, EC 3.1.1.45). Catalysed by carboxymethylenebutenolidase: JTY_2068.

Name of this pathway: Chlorocyclohexane and chlorobenzene degradation - Mycobacterium tuberculosis variant bovis BCG Tokyo 172
KEGG pathway mbt00361
Class: Metabolism > Xenobiotics biodegradation and metabolism
